One subsystem of 1496.2548.PATRIC.KEGGprot.bhi (csbl/cdifficile_diet_interactions), a genome-scale metabolic model of an organism or community that the file does not name: 16 reactions and 35 genes.
The model file names no subsystems; reactions are grouped by the subsystem or pathway that their identifiers have in BiGG, VMH, KEGG or MetaCyc, so a group may be only a fragment of its pathway.
The model names genes by KEGG entries, such as cdc:CD196_0424. These are probably homologs, not this organism's own genes.

1. R06088, EC 3.2.1.20, 3.2.1.26, 3.2.1.48
   H2O + Sucrose <-> FRUCTOSE + ALPHA-D-GLUCOSE  (cytosol)
   Genes: cdc:CD196_0424 or bif:N288_07385 or bcoh:BC6307_05690

2. maltose glucohydrolase, EC 3.2.1.20
   Maltose + H2O <-> 2 ALPHA-D-GLUCOSE  (cytosol)
   Genes: cdc:CD196_0424 or bif:N288_07385

3. Maltose-6'-phosphate 6-phosphoglucohydrolase, EC 3.2.1.122
   H2O + maltose-6-phosphate <-> ALPHA-D-GLUCOSE + 6-O-phosphonato-alpha-D-glucopyranose  (cytosol)
   Genes: cdc:CD196_2847 or cdf:CD630_08640 or cdc:CD196_2354 or elp:P12B_c3817 or pdc:CDIF630_01494

4. Alpha,Alpha-Trehalose-6-Phosphate Phosphoglucohydrolase, EC 3.2.1.122
   H2O + Trehalose 6-phosphate <-> ALPHA-D-GLUCOSE + 6-O-phosphonato-alpha-D-glucopyranose  (cytosol)
   Genes: cdc:CD196_2847 or cdf:CD630_08640 or cdc:CD196_2354 or cdc:CD196_2883 or elp:P12B_c3817 or pdc:CDIF630_01494

5. Alpha,Alpha-Trehalose:Orthophosphate Beta-D-Glucosyltransferase, EC 2.4.1.64
   beta-D-Glucose 1-phosphate + ALPHA-D-GLUCOSE -> Phosphate + TRHL  (cytosol)
   Genes: cdc:CD196_2926

6. rxn11965, EC 2.7.1.69
   TRHL + Protein N-pros-phosphohistidine <-> Trehalose 6-phosphate + Protein histidine  (cytosol)
   Genes: cdc:CD196_2894 or cpat:CLPA_c03700 or cpas:Clopa_0496 or cdc:CD196_2815 or cdc:CD196_2357 or cdc:CD196_2845

7. Protein-N(pai)-phosphohistidine:sugar N(pai)-phosphotransferase, EC 2.7.1.69
   Maltose + Protein N-pros-phosphohistidine <-> maltose-6-phosphate + Protein histidine  (cytosol)
   Genes: cdc:CD196_2894 or cdf:CD630_25100 or cdc:CD196_2815 or cdc:CD196_2357 or cdc:CD196_2848 or cdc:CD196_1199 or cdc:CD196_2845 or cdf:CD630_30300

8. R06212, EC 2.7.1.69
   Sucrose + Protein N-pros-phosphohistidine <-> 6-Phosphosucrose + Protein histidine  (cytosol)
   Genes: rum:CK1_30570 or ljh:LJP_1694c or cdc:CD196_0425 or wjo:FOL01_1160

9. Beta-Fructofuranosidase, EC 3.2.1.26
   H2O + 6-Phosphosucrose <-> D-glucose-6-phosphate + D-Fructose  (cytosol)
   Genes: bcoh:BC6307_05690

10. Maltose:phosphate 1-beta-D-glucosyltransferase, EC 2.4.1.8
   beta-D-Glucose 1-phosphate + ALPHA-D-GLUCOSE -> Phosphate + Maltose  (cytosol)
   Genes: cdc:CD196_2051

11. Hexokinase, EC 2.7.1.1, 2.7.1.4
   ATP + FRUCTOSE <-> ADP + H+ + 6-O-phosphonato-beta-D-fructofuranose  (cytosol)
   Genes: cdc:CD196_1726

12. Adenosine Diphosphate Glucose Pyrophosphorylase, EC 2.7.7.27
   Glucose-1-phosphate + ATP -> PPi + ADPglucose  (cytosol)
   Genes: cdc:CD196_0832 or cdc:CD196_0833

13. 1,4-alpha-D-Glucan:orthophosphate alpha-D-glucosyltransferase, EC 2.4.1.1
   Amylose + Glucose-1-phosphate <-> Starch + Phosphate  (cytosol)
   Genes: cdc:CD196_0835 or theu:HPC62_18380

14. D-Glucoside glucohydrolase, EC 3.2.1.21
   D-Glucoside + H2O <-> ROH + D-Glucose  (cytosol)
   Genes: now:GBF35_11770 or noa:BKM31_32915

15. Cellobiose Glucohydrolase, EC 3.2.1.21
   CELB + H2O <-> 2 beta-D-Glucose  (cytosol)
   Genes: now:GBF35_11770 or noa:BKM31_32915

16. beta-D-Glucose 1-phosphate 1,6-phosphomutase, EC 5.4.2.6
   beta-D-Glucose 1-phosphate <-> beta-D-Glucose 6-phosphate  (cytosol)
   Genes: cdc:CD196_2925 or cbe:Cbei_1772 or cdf:CD630_21890

Subsystem: Starch and sucrose metabolism